# Cardiolipin Biosynthesis CL(15:0/i-17:0/i-19:0/23:0) (SMP0301309)

Organism: Mus musculus
Category: Metabolite Pathway / Metabolic

## Summary
Cardiolipin (CL) is an important component of the inner mitochondrial membrane where it constitutes about 20% of the total lipid composition. It is essential for the optimal function of numerous enzymes that are involved in mitochondrial energy metabolism (Wikipedia). Cardiolipin biosynthesis occurs mainly in the mitochondria, but there also exists an alternative synthesis route for CDP-diacylglycerol that takes place in the endoplasmic reticulum. This second route may supplement this pathway. All membrane-localized enzymes are coloured dark green in the image. First, dihydroxyacetone phosphate (or glycerone phosphate) from glycolysis is used by the cytosolic enzyme glycerol-3-phosphate dehydrogenase [NAD(+)] to synthesize sn-glycerol 3-phosphate. Second, the mitochondrial outer membrane enzyme glycerol-3-phosphate acyltransferase esterifies an acyl-group to the sn-1 position of sn-glycerol 3-phosphate to form 1-acyl-sn-glycerol 3-phosphate (lysophosphatidic acid or LPA). Third, the enzyme 1-acyl-sn-glycerol-3-phosphate acyltransferase converts LPA into phosphatidic acid (PA or 1,2-diacyl-sn-glycerol 3-phosphate) by esterifying an acyl-group to the sn-2 position of the glycerol backbone. PA is then transferred to the inner mitochondrial membrane to continue cardiolipin synthesis. Fourth, magnesium-dependent phosphatidate cytidylyltransferase catalyzes the conversion of PA into CDP-diacylglycerol. Fifth, CDP-diacylglycerol--glycerol-3-phosphate 3-phosphatidyltransferase synthesizes phosphatidylglycerophosphate (PGP). Sixth, phosphatidylglycerophosphatase and protein-tyrosine phosphatase dephosphorylates PGP to form phosphatidylglycerol (PG). Last, cardiolipin synthase catalyzes the synthesis of cardiolipin by transferring a phosphatidyl group from a second CDP-diacylglycerol to PG. It requires a divalent metal cation cofactor.

## References
PMID 3027100, PMID 3755721, PMID 3015943, PMID 1721057, PMID 16682971, PMID 16141072